GLUTAMATE METABOLISM in an organism or community that the file does not name
Subsystem of reduced_model_S34 (LewisLabUCSD/iCHO3K), a genome-scale metabolic model of an organism or community that the file does not name. It holds 9 reactions and 13 genes.

1. glutaminase (mitochondrial), EC 1.4.1.13, 1.4.7.1, 3.5.1.2
   h2o + l-glutamine -> ammonium + l-glutamate(1-)  (mitochondrion)
   Genes: Gls or Gls2

2. glutamate dehydrogenase (NAD) (mitochondrial)
   h2o + l-glutamate(1-) + NAD+ <-> ammonium + H+ + 2-oxoglutarate + NADH  (mitochondrion)
   Genes: Glud1

3. glutamate dehydrogenase (NADP), mitochondrial, EC 1.4.1.13, 1.4.1.3, 1.4.1.4
   h2o + l-glutamate(1-) + NADP+ <-> ammonium + H+ + 2-oxoglutarate + NADPH  (mitochondrion)
   Genes: Glud1

4. glutathione oxidoreductase
   H+ + NADPH + oxidized glutathione -> 2 reduced glutathione + NADP+  (cytosol)
   Genes: Gsr

5. glutathione oxidoreductase, EC 1.8.1.7
   H+ + NADPH + oxidized glutathione -> NADP+ + 2 reduced glutathione  (mitochondrion)
   Genes: Gsr

6. 4-Aminobutyraldehyde:NAD+ oxidoreductase Urea cycle and metabolism of amino groups EC:1.2.1.3
   h2o + NADP+ + 4-aminobutanal <-> 2 H+ + NADPH + 4-aminobutanoate  (mitochondrion)
   Genes: LOC100757658 or Aldh2 or Aldh1b1 or Aldh9a1 or Aldh7a1

7. glutamine synthetase, EC 6.3.1.2
   atp c10h12n5o13p3 + ammonium + l-glutamate(1-) -> H+ + l-glutamine + phosphate + adp c10h12n5o10p2  (cytosol)
   Genes: Glul or LOC100689337

8. glutaminase, EC 1.4.1.13, 1.4.7.1, 3.5.1.2
   h2o + l-glutamine -> ammonium + l-glutamate(1-)  (cytosol)
   Genes: Gls

9. Glutamate Decarboxylase, EC 4.1.1.15
   H+ + l-glutamate(1-) -> co2 + 4-aminobutanoate  (cytosol)
   Genes: Gad1 or Gad2